KBase model GCF_000092105.1: Inorganic Ion Transport and Metabolism
Organism: Planctopirus limnophila DSM 3776
10 reactions and 16 genes.
The model file names no subsystems; reactions are grouped by the subsystem or pathway that their identifiers have in BiGG, VMH, KEGG or MetaCyc, so a group may be only a fragment of its pathway.

reaction | equation | compartment | EC | gene rule | PMID
nitrite transport in via proton symport, reversible | H+ [extracellular space] + Nitrite [extracellular space] <-> H+ [cytosol] + Nitrite [cytosol] | several | - | PLIM_RS15665 | -
Cadmium-translocating P-type ATPase | H2O [cytosol] + ATP [cytosol] + Cd2+ [cytosol] -> ADP [cytosol] + Phosphate [cytosol] + H+ [cytosol] + Cd2+ [extracellular space] | several | 3.6.3.3, 3.6.3.46, 3.A.3.-.- | PLIM_RS00460 | -
iron (II) transport via ABC system | H2O [cytosol] + ATP [cytosol] + Fe2+ [extracellular space] -> ADP [cytosol] + Phosphate [cytosol] + H+ [cytosol] + Fe2+ [cytosol] | several | - | PLIM_RS09785 or PLIM_RS13880 | -
phosphate-transporting ATPase | H2O [cytosol] + ATP [cytosol] + Phosphate [extracellular space] <-> ADP [cytosol] + 2 Phosphate [cytosol] + H+ [cytosol] | several | 3.6.3.27, 3.A.1.7.-, 7.3.2.1 | PLIM_RS07725 and PLIM_RS07720 and PLIM_RS07710 and PLIM_RS07715 | -
zinc transport via ABC system | H2O [cytosol] + ATP [cytosol] + Zn2+ [extracellular space] -> ADP [cytosol] + Phosphate [cytosol] + Zn2+ [cytosol] + H+ [cytosol] | several | 3.A.1.15.-, 7.2.2.s | PLIM_RS22780 | -
K(+)-importing ATPase | H2O [cytosol] + ATP [cytosol] + K+ [extracellular space] -> ADP [cytosol] + Phosphate [cytosol] + H+ [cytosol] + K+ [cytosol] | several | 3.6.3.10, 3.6.3.12, 7.2.2.d | PLIM_RS09705 or PLIM_RS09700 or PLIM_RS09710 | -
sulfate-transporting ATPase | H2O [cytosol] + ATP [cytosol] + Sulfate [extracellular space] -> ADP [cytosol] + Phosphate [cytosol] + Sulfate [cytosol] + H+ [cytosol] | several | 3.6.3.25 | PLIM_RS16375 and PLIM_RS16365 and PLIM_RS16360 and PLIM_RS16370 | -
ATP phosphohydrolase (ferric-ion-transporting) | H2O [cytosol] + ATP [cytosol] + fe3 [extracellular space] -> ADP [cytosol] + Phosphate [cytosol] + H+ [cytosol] + fe3 [cytosol] | several | 3.6.3.30, 7.2.2.e | - | -
Mercury (Hg+2) ABC transporter | H2O [cytosol] + ATP [cytosol] + Hg2+ [cytosol] -> ADP [cytosol] + Phosphate [cytosol] + H+ [cytosol] + Hg2+ [extracellular space] | several | - | PLIM_RS00460 | -
thiosulfate transport via ABC system | H2O [cytosol] + ATP [cytosol] + H2S2O3 [extracellular space] -> ADP [cytosol] + Phosphate [cytosol] + H+ [cytosol] + H2S2O3 [cytosol] | several | 3.6.3.25, 7.3.2.d | PLIM_RS16375 or PLIM_RS16360 | -